# Benzoate degradation - Listeria monocytogenes WSLC1001 (serotype 1/2a)
KEGG pathway lmow00362
Organism: Listeria monocytogenes WSLC1001 (serotype 1/2a) (Prokaryotes > Bacteria > Bacilli > Listeria)
Derived from the reference map by orthology, which does not show that the pathway is active here.
Class: Metabolism > Xenobiotics biodegradation and metabolism

[Reactions]
* Catechol => 2-Hydroxymuconate semialdehyde. Catechol + Oxygen <=> 2-Hydroxymuconate semialdehyde (R00816, EC 1.13.11.2). Catalysed by catechol 2,3-dioxygenase: AX10_11765.
* 2-Hydroxymuconate <=> gamma-Oxalocrotonate (R03966, EC 5.3.2.6). Catalysed by 4-oxalocrotonate tautomerase: AX10_06895.
* Acetoacetyl-CoA => Acetyl-CoA. 2 Acetyl-CoA <=> CoA + Acetoacetyl-CoA (R00238, EC 2.3.1.9). Catalysed by acetyl-CoA C-acetyltransferase: AX10_01150.
* 3-Sulfocatechol => 2-Hydroxymuconate. 3-Sulfocatechol + Oxygen + H2O <=> 2-Hydroxymuconate + Sulfite (R07795, EC 1.13.11.2). Catalysed by catechol 2,3-dioxygenase: AX10_11765.
